# Biosynthesis of amino acids - Kyrpidia tusciae
KEGG pathway bts01230
Organism: Kyrpidia tusciae (Prokaryotes > Bacteria > Bacilli > Kyrpidia)
The steps and any description are KEGG's general ones. This genome's genes are matched to them by orthology.
Class: Pathway map

This map presents a modular architecture of the biosynthesis pathways of twenty amino acids, which may be viewed as consisting of the core part and its extensions. The core part is the KEGG module for conversion of three-carbon compounds from glyceraldehyde-3P to pyruvate, together with the pathways around serine and glycine. This KEGG module is the most conserved one in the KEGG MODULE database and is found in almost all the completely sequenced genomes. The extensions are the pathways containing the reaction modules RM001, RM033, RM032, and RM002 for biosynthesis of branched-chain amino acids (left) and basic amino acids (bottom), and the pathways for biosynthesis of histidine and aromatic amino acids (top right). It is interesting to note that the so-called essential amino acids that cannot be synthesized in human and other organisms generally appear in these extensions. Furthermore, the bottom extension of basic amino acids appears to be most divergent containing multiple pathways for lysine biosynthesis and multiple gene sets for arginine biosynthesis.

Valine/isoleucine biosynthesis, pyruvate => valine / 2-oxobutanoate => isoleucine (module M00019, complete in this genome):
Step 1: Pyruvate => (S)-2-Acetolactate. (S)-2-Acetolactate + CO2 <=> 2 Pyruvate (R00226, EC 2.2.1.6). Catalysed by acetolactate synthase I/II/III large subunit: Btus_0283, Btus_0945; acetolactate synthase I/III small subunit: Btus_0946.
Step 2: (S)-2-Acetolactate <=> 3-Hydroxy-3-methyl-2-oxobutanoic acid (R05071, EC 1.1.1.86). Catalysed by ketol-acid reductoisomerase: Btus_0947.
Step 3: 3-Hydroxy-3-methyl-2-oxobutanoic acid => (R)-2,3-Dihydroxy-3-methylbutanoate. (R)-2,3-Dihydroxy-3-methylbutanoate + NADP+ <=> 3-Hydroxy-3-methyl-2-oxobutanoic acid + NADPH + H+ (R04440, EC 1.1.1.86). Catalysed by ketol-acid reductoisomerase: Btus_0947.
- Alternative to steps 2-3: (S)-2-Acetolactate => (R)-2,3-Dihydroxy-3-methylbutanoate. (R)-2,3-Dihydroxy-3-methylbutanoate + NADP+ <=> (S)-2-Acetolactate + NADPH + H+ (R04439, EC 1.1.1.86). Catalysed by ketol-acid reductoisomerase: Btus_0947.
Step 4: (R)-2,3-Dihydroxy-3-methylbutanoate => 3-Methyl-2-oxobutanoic acid. (R)-2,3-Dihydroxy-3-methylbutanoate <=> 3-Methyl-2-oxobutanoic acid + H2O (R04441, EC 4.2.1.9). Catalysed by dihydroxy-acid dehydratase: Btus_1022.
Step 5: 3-Methyl-2-oxobutanoic acid <=> L-Valine. L-Valine + 2-Oxoglutarate <=> 3-Methyl-2-oxobutanoic acid + L-Glutamate (R01214, EC 2.6.1.42). Catalysed by branched-chain amino acid aminotransferase: Btus_0253, Btus_0944.
Step 6: New starting compound: 2-Oxobutanoate => (S)-2-Aceto-2-hydroxybutanoate. Pyruvate + 2-Oxobutanoate <=> (S)-2-Aceto-2-hydroxybutanoate + CO2 (R08648, EC 2.2.1.6). Catalysed by acetolactate synthase I/II/III large subunit: Btus_0283, Btus_0945; acetolactate synthase I/III small subunit: Btus_0946.
Step 7: (S)-2-Aceto-2-hydroxybutanoate <=> (R)-3-Hydroxy-3-methyl-2-oxopentanoate (R05069, EC 1.1.1.86). Catalysed by ketol-acid reductoisomerase: Btus_0947.
Step 8: (R)-3-Hydroxy-3-methyl-2-oxopentanoate => (R)-2,3-Dihydroxy-3-methylpentanoate. (R)-2,3-Dihydroxy-3-methylpentanoate + NADP+ <=> (R)-3-Hydroxy-3-methyl-2-oxopentanoate + NADPH + H+ (R05068, EC 1.1.1.86). Catalysed by ketol-acid reductoisomerase: Btus_0947.
Step 9: (R)-2,3-Dihydroxy-3-methylpentanoate => (S)-3-Methyl-2-oxopentanoic acid. (R)-2,3-Dihydroxy-3-methylpentanoate <=> (S)-3-Methyl-2-oxopentanoic acid + H2O (R05070, EC 4.2.1.9). Catalysed by dihydroxy-acid dehydratase: Btus_1022.
Step 10: (S)-3-Methyl-2-oxopentanoic acid <=> L-Isoleucine. L-Isoleucine + 2-Oxoglutarate <=> (S)-3-Methyl-2-oxopentanoic acid + L-Glutamate (R02199, EC 2.6.1.42). Catalysed by branched-chain amino acid aminotransferase: Btus_0253, Btus_0944.

Glycolysis, core module involving three-carbon compounds (module M00002, complete in this genome):
Step 1: Glycerone phosphate <=> D-Glyceraldehyde 3-phosphate. D-Glyceraldehyde 3-phosphate <=> Glycerone phosphate (R01015, EC 5.3.1.1). Catalysed by triosephosphate isomerase (TIM): Btus_2141.
Step 2: D-Glyceraldehyde 3-phosphate <=> 3-Phospho-D-glyceroyl phosphate. D-Glyceraldehyde 3-phosphate + Orthophosphate + NAD+ <=> 3-Phospho-D-glyceroyl phosphate + NADH + H+ (R01061, EC 1.2.1.12, 1.2.1.59). Catalysed by glyceraldehyde 3-phosphate dehydrogenase (phosphorylating): Btus_2143, Btus_2869; glyceraldehyde-3-phosphate dehydrogenase (NAD(P)+) (phosphorylating): Btus_1896. Alternatively: D-Glyceraldehyde 3-phosphate + Orthophosphate + NADP+ <=> 3-Phospho-D-glyceroyl phosphate + NADPH + H+ (R01063, EC 1.2.1.59). Catalysed by glyceraldehyde-3-phosphate dehydrogenase (NAD(P)+) (phosphorylating): Btus_1896.
Step 3: 3-Phospho-D-glyceroyl phosphate <=> 3-Phospho-D-glycerate. ATP + 3-Phospho-D-glycerate <=> ADP + 3-Phospho-D-glyceroyl phosphate (R01512, EC 2.7.2.3). Catalysed by phosphoglycerate kinase: Btus_2865.
Step 4: 3-Phospho-D-glycerate <=> 2-Phospho-D-glycerate. 2-Phospho-D-glycerate <=> 3-Phospho-D-glycerate (R01518, EC 5.4.2.11, 5.4.2.12). Catalysed by 2,3-bisphosphoglycerate-independent phosphoglycerate mutase: Btus_2140; 2,3-bisphosphoglycerate-dependent phosphoglycerate mutase: Btus_0713.
Step 5: 2-Phospho-D-glycerate <=> Phosphoenolpyruvate. 2-Phospho-D-glycerate <=> Phosphoenolpyruvate + H2O (R00658, EC 4.2.1.11). Catalysed by enolase 1/2/3: Btus_2139.
Step 6: Phosphoenolpyruvate => Pyruvate. ATP + Pyruvate <=> ADP + Phosphoenolpyruvate (R00200, EC 2.7.1.40). Catalysed by pyruvate kinase: Btus_2430.

Tryptophan biosynthesis, chorismate => tryptophan (module M00023, complete in this genome):
Step 1: Chorismate => Anthranilate. Chorismate + Ammonia <=> Anthranilate + Pyruvate + H2O (R00985, EC 4.1.3.27). Catalysed by anthranilate synthase component I: Btus_1914; anthranilate synthase component II: Btus_1915. Alternatively: Chorismate + L-Glutamine <=> Anthranilate + Pyruvate + L-Glutamate (R00986, EC 4.1.3.27). Catalysed by anthranilate synthase component I: Btus_1914; anthranilate synthase component II: Btus_1915.
Step 2: Anthranilate => N-(5-Phospho-D-ribosyl)anthranilate. N-(5-Phospho-D-ribosyl)anthranilate + Diphosphate <=> Anthranilate + 5-Phospho-alpha-D-ribose 1-diphosphate (R01073, EC 2.4.2.18). Catalysed by anthranilate phosphoribosyltransferase: Btus_1166, Btus_1721.
Step 3: N-(5-Phospho-D-ribosyl)anthranilate <=> 1-(2-Carboxyphenylamino)-1-deoxy-D-ribulose 5-phosphate (R03509, EC 5.3.1.24). Catalysed by phosphoribosylanthranilate isomerase: Btus_1719.
Step 4: 1-(2-Carboxyphenylamino)-1-deoxy-D-ribulose 5-phosphate => Indoleglycerol phosphate. 1-(2-Carboxyphenylamino)-1-deoxy-D-ribulose 5-phosphate <=> Indoleglycerol phosphate + CO2 + H2O (R03508, EC 4.1.1.48). Catalysed by indole-3-glycerol phosphate synthase: Btus_1720.
Step 5: Indoleglycerol phosphate => L-Tryptophan. L-Serine + Indoleglycerol phosphate <=> L-Tryptophan + D-Glyceraldehyde 3-phosphate + H2O (R02722, EC 4.2.1.20). Catalysed by tryptophan synthase alpha chain: Btus_1717; tryptophan synthase beta chain: Btus_0292, Btus_1718.

Threonine biosynthesis, aspartate => homoserine => threonine (module M00018, complete in this genome):
Step 1: L-Aspartate => 4-Phospho-L-aspartate. ATP + L-Aspartate <=> ADP + 4-Phospho-L-aspartate (R00480, EC 2.7.2.4). Catalysed by aspartate kinase: Btus_0632, Btus_1568.
Step 2: 4-Phospho-L-aspartate => L-Aspartate 4-semialdehyde. L-Aspartate 4-semialdehyde + Orthophosphate + NADP+ <=> 4-Phospho-L-aspartate + NADPH + H+ (R02291, EC 1.2.1.11). Catalysed by aspartate-semialdehyde dehydrogenase: Btus_1567.
Step 3: L-Aspartate 4-semialdehyde => L-Homoserine. L-Homoserine + NAD+ <=> L-Aspartate 4-semialdehyde + NADH + H+ (R01773, EC 1.1.1.3). Catalysed by homoserine dehydrogenase: Btus_0940. Alternatively: L-Homoserine + NADP+ <=> L-Aspartate 4-semialdehyde + NADPH + H+ (R01775, EC 1.1.1.3). Catalysed by homoserine dehydrogenase: Btus_0940.
Step 4: L-Homoserine => O-Phospho-L-homoserine. ATP + L-Homoserine <=> ADP + O-Phospho-L-homoserine (R01771, EC 2.7.1.39). Catalysed by homoserine kinase: Btus_0705.
Step 5: O-Phospho-L-homoserine => L-Threonine. O-Phospho-L-homoserine + H2O <=> L-Threonine + Orthophosphate (R01466, EC 4.2.3.1). Catalysed by threonine synthase: Btus_0704.

Ornithine biosynthesis, glutamate => ornithine (module M00028, complete in this genome):
Step 1: L-Glutamate => N-Acetyl-L-glutamate. Acetyl-CoA + L-Glutamate <=> CoA + N-Acetyl-L-glutamate (R00259, EC 2.3.1.1). Catalysed by amino-acid N-acetyltransferase: Btus_1072; glutamate N-acetyltransferase / amino-acid N-acetyltransferase: Btus_2271.
Step 2: N-Acetyl-L-glutamate => N-Acetyl-L-glutamate 5-phosphate. ATP + N-Acetyl-L-glutamate <=> ADP + N-Acetyl-L-glutamate 5-phosphate (R02649, EC 2.7.2.8). Catalysed by acetylglutamate kinase: Btus_2270.
Step 3: N-Acetyl-L-glutamate 5-phosphate => N-Acetyl-L-glutamate 5-semialdehyde. N-Acetyl-L-glutamate 5-semialdehyde + Orthophosphate + NADP+ <=> N-Acetyl-L-glutamate 5-phosphate + NADPH + H+ (R03443, EC 1.2.1.38). Catalysed by N-acetyl-gamma-glutamyl-phosphate reductase: Btus_2272.
Step 4: N-Acetyl-L-glutamate 5-semialdehyde => N-Acetylornithine. N-Acetylornithine + 2-Oxoglutarate <=> N-Acetyl-L-glutamate 5-semialdehyde + L-Glutamate (R02283, EC 2.6.1.11). Catalysed by acetylornithine/N-succinyldiaminopimelate aminotransferase: Btus_2268.
Step 5: N-Acetylornithine => L-Ornithine. N-Acetylornithine + L-Glutamate <=> L-Ornithine + N-Acetyl-L-glutamate (R02282, EC 2.3.1.35). Catalysed by glutamate N-acetyltransferase / amino-acid N-acetyltransferase: Btus_2271.

Pentose phosphate pathway, non-oxidative phase, fructose-6P => ribose-5P (module M00007, complete in this genome):
Step 1: D-Fructose 6-phosphate + D-Glyceraldehyde 3-phosphate <=> D-Erythrose 4-phosphate + D-Xylulose 5-phosphate (R01067, EC 2.2.1.1). Catalysed by transketolase: Btus_2647, Btus_2875.
Step 2: D-Erythrose 4-phosphate + D-Fructose 6-phosphate <=> Sedoheptulose 7-phosphate + D-Glyceraldehyde 3-phosphate. Sedoheptulose 7-phosphate + D-Glyceraldehyde 3-phosphate <=> D-Erythrose 4-phosphate + D-Fructose 6-phosphate (R08575, EC 2.2.1.2). Catalysed by transaldolase: Btus_3268.
Step 3: Sedoheptulose 7-phosphate + D-Glyceraldehyde 3-phosphate <=> D-Ribose 5-phosphate + D-Xylulose 5-phosphate (R01641, EC 2.2.1.1). Catalysed by transketolase: Btus_2647, Btus_2875.
Step 4: D-Xylulose 5-phosphate <=> D-Ribulose 5-phosphate. D-Ribulose 5-phosphate <=> D-Xylulose 5-phosphate (R01529, EC 5.1.3.1). Catalysed by ribulose-phosphate 3-epimerase: Btus_1428.
Step 5: D-Ribulose 5-phosphate <=> D-Ribose 5-phosphate. D-Ribose 5-phosphate <=> D-Ribulose 5-phosphate (R01056, EC 5.3.1.6). Catalysed by ribose 5-phosphate isomerase B: Btus_2877, Btus_3246.

Citrate cycle, first carbon oxidation, oxaloacetate => 2-oxoglutarate (module M00010, complete in this genome):
Step 1: Oxaloacetate + Acetyl-CoA => Citrate. Citrate + CoA <=> Acetyl-CoA + H2O + Oxaloacetate (R00351, EC 2.3.3.1, 2.3.3.5). Catalysed by citrate synthase: Btus_2368, Btus_2400.
Step 2: Citrate => Isocitrate. Citrate <=> cis-Aconitate + H2O (R01325, EC 4.2.1.3). Catalysed by aconitate hydratase: Btus_2539. Then: Isocitrate <=> cis-Aconitate + H2O (R01900, EC 4.2.1.3). Catalysed by aconitate hydratase: Btus_2539. Alternatively: Citrate <=> Isocitrate (R01324, EC 4.2.1.3). Catalysed by aconitate hydratase: Btus_2539.
Step 3: Isocitrate => 2-Oxoglutarate. Isocitrate + NADP+ <=> Oxalosuccinate + NADPH + H+ (R01899, EC 1.1.1.42). Catalysed by isocitrate dehydrogenase: Btus_2429. Then: Oxalosuccinate <=> 2-Oxoglutarate + CO2 (R00268, EC 1.1.1.42). Catalysed by isocitrate dehydrogenase: Btus_2429. Alternatively: Isocitrate + NADP+ <=> 2-Oxoglutarate + CO2 + NADPH + H+ (R00267, EC 1.1.1.42). Catalysed by isocitrate dehydrogenase: Btus_2429. Alternatively: Isocitrate + NAD+ <=> 2-Oxoglutarate + CO2 + NADH + H+ (R00709, EC 1.1.1.41). Catalysed by isocitrate dehydrogenase (NAD+): Btus_2543.

Proline biosynthesis, glutamate => proline (module M00015, complete in this genome):
Step 1: L-Glutamate => L-Glutamyl 5-phosphate. ATP + L-Glutamate <=> ADP + L-Glutamyl 5-phosphate (R00239, EC 2.7.2.11). Catalysed by glutamate 5-kinase: Btus_0941.
Step 2: L-Glutamyl 5-phosphate => L-Glutamate 5-semialdehyde. L-Glutamate 5-semialdehyde + Orthophosphate + NADP+ <=> L-Glutamyl 5-phosphate + NADPH + H+ (R03313, EC 1.2.1.41). Catalysed by glutamate-5-semialdehyde dehydrogenase: Btus_0942.
Step 3: L-Glutamate 5-semialdehyde => (S)-1-Pyrroline-5-carboxylate. L-Glutamate 5-semialdehyde <=> (S)-1-Pyrroline-5-carboxylate + H2O (R03314). Non-enzymatic.
Step 4: (S)-1-Pyrroline-5-carboxylate => L-Proline. L-Proline + NADP+ <=> (S)-1-Pyrroline-5-carboxylate + NADPH + H+ (R01251, EC 1.5.1.2). Catalysed by pyrroline-5-carboxylate reductase: Btus_0619.

Arginine biosynthesis, ornithine => arginine (module M00844, complete in this genome):
Step 1: Carbamoyl phosphate + L-Ornithine => L-Citrulline. Carbamoyl phosphate + L-Ornithine <=> Orthophosphate + L-Citrulline (R01398, EC 2.1.3.3). Catalysed by ornithine carbamoyltransferase: Btus_2200.
Step 2: L-Citrulline + L-Aspartate => N-(L-Arginino)succinate. ATP + L-Citrulline + L-Aspartate <=> AMP + Diphosphate + N-(L-Arginino)succinate (R01954, EC 6.3.4.5). Catalysed by argininosuccinate synthase: Btus_2199.
Step 3: N-(L-Arginino)succinate => L-Arginine + Fumarate. N-(L-Arginino)succinate <=> Fumarate + L-Arginine (R01086, EC 4.3.2.1). Catalysed by argininosuccinate lyase: Btus_2198.

Cysteine biosynthesis, serine => cysteine (module M00021, complete in this genome):
Step 1: L-Serine => O-Acetyl-L-serine. L-Serine + Acetyl-CoA <=> O-Acetyl-L-serine + CoA (R00586, EC 2.3.1.30). Catalysed by serine O-acetyltransferase: Btus_0130.
Step 2: O-Acetyl-L-serine + Hydrogen sulfide => L-Cysteine. O-Acetyl-L-serine + Hydrogen sulfide <=> L-Cysteine + Acetate (R00897, EC 2.5.1.47). Catalysed by cysteine synthase: Btus_1300.

Lysine biosynthesis, acetyl-DAP pathway, aspartate => lysine (module M00525, partly present):
Step 1: L-Aspartate => 4-Phospho-L-aspartate. Reaction R00480 (Btus_0632, Btus_1568), as in step 1 of module M00018.
Step 2: 4-Phospho-L-aspartate => L-Aspartate 4-semialdehyde. Reaction R02291 (Btus_1567), as in step 2 of module M00018.
Step 3: L-Aspartate 4-semialdehyde => (2S,4S)-4-Hydroxy-2,3,4,5-tetrahydrodipicolinate. L-Aspartate 4-semialdehyde + Pyruvate <=> (2S,4S)-4-Hydroxy-2,3,4,5-tetrahydrodipicolinate + H2O (R10147, EC 4.3.3.7). Catalysed by 4-hydroxy-tetrahydrodipicolinate synthase: Btus_1569, Btus_1574.
Step 4: (2S,4S)-4-Hydroxy-2,3,4,5-tetrahydrodipicolinate => 2,3,4,5-Tetrahydrodipicolinate. 2,3,4,5-Tetrahydrodipicolinate + NAD+ + H2O <=> (2S,4S)-4-Hydroxy-2,3,4,5-tetrahydrodipicolinate + NADH + H+ (R04198, EC 1.17.1.8). Catalysed by 4-hydroxy-tetrahydrodipicolinate reductase: Btus_1697. Alternatively: 2,3,4,5-Tetrahydrodipicolinate + NADP+ + H2O <=> (2S,4S)-4-Hydroxy-2,3,4,5-tetrahydrodipicolinate + NADPH + H+ (R04199, EC 1.17.1.8). Catalysed by 4-hydroxy-tetrahydrodipicolinate reductase: Btus_1697.
Step 5: 2,3,4,5-Tetrahydrodipicolinate => N-Acetyl-L-2-amino-6-oxopimelate. 2,3,4,5-Tetrahydrodipicolinate + Acetyl-CoA + H2O <=> N-Acetyl-L-2-amino-6-oxopimelate + CoA (R04364, EC 2.3.1.89). Catalysed by tetrahydrodipicolinate N-acetyltransferase: Btus_3266.
Step 6: N-Acetyl-L-2-amino-6-oxopimelate => N6-Acetyl-LL-2,6-diaminoheptanedioate. Reaction R04467. No gene is listed for this step.
Step 7: N6-Acetyl-LL-2,6-diaminoheptanedioate => LL-2,6-Diaminoheptanedioate. N6-Acetyl-LL-2,6-diaminoheptanedioate + H2O <=> Acetate + LL-2,6-Diaminoheptanedioate (R02733, EC 3.5.1.47). Catalysed by N-acetyldiaminopimelate deacetylase: Btus_3265.
Step 8: LL-2,6-Diaminoheptanedioate <=> meso-2,6-Diaminoheptanedioate (R02735, EC 5.1.1.7). Catalysed by diaminopimelate epimerase: Btus_1414.
Step 9: meso-2,6-Diaminoheptanedioate => L-Lysine. meso-2,6-Diaminoheptanedioate <=> L-Lysine + CO2 (R00451, EC 4.1.1.20). Catalysed by diaminopimelate decarboxylase: Btus_1828.

Lysine biosynthesis, succinyl-DAP pathway, aspartate => lysine (module M00016, partly present):
Step 1: L-Aspartate => 4-Phospho-L-aspartate. Reaction R00480 (Btus_0632, Btus_1568), as in step 1 of module M00018.
Step 2: 4-Phospho-L-aspartate => L-Aspartate 4-semialdehyde. Reaction R02291 (Btus_1567), as in step 2 of module M00018.
Step 3: L-Aspartate 4-semialdehyde => (2S,4S)-4-Hydroxy-2,3,4,5-tetrahydrodipicolinate. Reaction R10147 (Btus_1569, Btus_1574), as in step 3 of module M00525.
Step 4: (2S,4S)-4-Hydroxy-2,3,4,5-tetrahydrodipicolinate => 2,3,4,5-Tetrahydrodipicolinate. Reaction R04198 (Btus_1697), as in step 4 of module M00525. Alternatively: Reaction R04199 (Btus_1697), as in step 4 of module M00525.
Step 5: 2,3,4,5-Tetrahydrodipicolinate => N-Succinyl-2-L-amino-6-oxoheptanedioate. Reaction R04365. No gene is listed for this step.
Step 6: N-Succinyl-2-L-amino-6-oxoheptanedioate => N-Succinyl-LL-2,6-diaminoheptanedioate. N-Succinyl-LL-2,6-diaminoheptanedioate + 2-Oxoglutarate <=> N-Succinyl-2-L-amino-6-oxoheptanedioate + L-Glutamate (R04475, EC 2.6.1.17). Catalysed by acetylornithine/N-succinyldiaminopimelate aminotransferase: Btus_2268.
Step 7: N-Succinyl-LL-2,6-diaminoheptanedioate => LL-2,6-Diaminoheptanedioate. N-Succinyl-LL-2,6-diaminoheptanedioate + H2O <=> Succinate + LL-2,6-Diaminoheptanedioate (R02734, EC 3.5.1.18). Catalysed by succinyl-diaminopimelate desuccinylase: Btus_2023, Btus_3056.
Step 8: LL-2,6-Diaminoheptanedioate => meso-2,6-Diaminoheptanedioate. Reaction R02735 (Btus_1414), as in step 8 of module M00525.
Step 9: meso-2,6-Diaminoheptanedioate => L-Lysine. Reaction R00451 (Btus_1828), as in step 9 of module M00525.

Methionine biosynthesis, aspartate => homoserine => methionine (module M00017, partly present):
Step 1: L-Aspartate => 4-Phospho-L-aspartate. Reaction R00480 (Btus_0632, Btus_1568), as in step 1 of module M00018.
Step 2: 4-Phospho-L-aspartate => L-Aspartate 4-semialdehyde. Reaction R02291 (Btus_1567), as in step 2 of module M00018.
Step 3: L-Aspartate 4-semialdehyde => L-Homoserine. Reaction R01773 (Btus_0940), as in step 3 of module M00018. Alternatively: Reaction R01775 (Btus_0940), as in step 3 of module M00018.
Step 4: L-Homoserine => O-Succinyl-L-homoserine. Succinyl-CoA + L-Homoserine <=> CoA + O-Succinyl-L-homoserine (R01777, EC 2.3.1.46). Catalysed by homoserine O-acetyltransferase/O-succinyltransferase: Btus_0634.
Step 5: O-Succinyl-L-homoserine => L-Cystathionine. O-Succinyl-L-homoserine + L-Cysteine <=> L-Cystathionine + Succinate (R03260, EC 2.5.1.48). Catalysed by cystathionine gamma-synthase: Btus_2084.
Step 6: From the product of step 3: L-Homoserine => O-Phospho-L-homoserine. Reaction R01771 (Btus_0705), as in step 4 of module M00018.
Step 7: O-Phospho-L-homoserine => L-Cystathionine. Reaction R13363. No gene is listed for this step.
Step 8: L-Cystathionine => L-Homocysteine. Reaction R01286. No gene is listed for this step.
Step 9: L-Homocysteine => L-Methionine. 5-Methyltetrahydrofolate + L-Homocysteine <=> Tetrahydrofolate + L-Methionine (R00946, EC 2.1.1.13). Catalysed by 5-methyltetrahydrofolate--homocysteine methyltransferase: Btus_0327. Alternatively: 5-Methyltetrahydropteroyltri-L-glutamate + L-Homocysteine <=> Tetrahydropteroyltri-L-glutamate + L-Methionine (R04405, EC 2.1.1.14). Catalysed by 5-methyltetrahydropteroyltriglutamate--homocysteine methyltransferase: Btus_2709.

Histidine biosynthesis, PRPP => histidine (module M00026, partly present):
Step 1: 5-Phospho-alpha-D-ribose 1-diphosphate => 1-(5-Phospho-D-ribosyl)-ATP. 1-(5-Phospho-D-ribosyl)-ATP + Diphosphate <=> ATP + 5-Phospho-alpha-D-ribose 1-diphosphate (R01071, EC 2.4.2.17). Catalysed by ATP phosphoribosyltransferase: Btus_2173; ATP phosphoribosyltransferase regulatory subunit: Btus_2174.
Step 2: 1-(5-Phospho-D-ribosyl)-ATP => Phosphoribosyl-AMP. 1-(5-Phospho-D-ribosyl)-ATP + H2O <=> Phosphoribosyl-AMP + Diphosphate (R04035, EC 3.6.1.31). Catalysed by phosphoribosyl-AMP cyclohydrolase / phosphoribosyl-ATP pyrophosphohydrolase: Btus_2167.
Step 3: Phosphoribosyl-AMP => 5-(5-Phospho-D-ribosylaminoformimino)-1-(5-phosphoribosyl)-imidazole-4-carboxamide. Phosphoribosyl-AMP + H2O <=> 5-(5-Phospho-D-ribosylaminoformimino)-1-(5-phosphoribosyl)-imidazole-4-carboxamide (R04037, EC 3.5.4.19). Catalysed by phosphoribosyl-AMP cyclohydrolase / phosphoribosyl-ATP pyrophosphohydrolase: Btus_2167.
Step 4: 5-(5-Phospho-D-ribosylaminoformimino)-1-(5-phosphoribosyl)-imidazole-4-carboxamide <=> N-(5'-Phospho-D-1'-ribulosylformimino)-5-amino-1-(5''-phospho-D-ribosyl)-4-imidazolecarboxamide (R04640, EC 5.3.1.16). Catalysed by phosphoribosylformimino-5-aminoimidazole carboxamide ribotide isomerase: Btus_2169.
Step 5: N-(5'-Phospho-D-1'-ribulosylformimino)-5-amino-1-(5''-phospho-D-ribosyl)-4-imidazolecarboxamide => D-erythro-1-(Imidazol-4-yl)glycerol 3-phosphate. N-(5'-Phospho-D-1'-ribulosylformimino)-5-amino-1-(5''-phospho-D-ribosyl)-4-imidazolecarboxamide + L-Glutamine <=> D-erythro-1-(Imidazol-4-yl)glycerol 3-phosphate + 1-(5'-Phosphoribosyl)-5-amino-4-imidazolecarboxamide + L-Glutamate (R04558, EC 4.3.2.10). Catalysed by imidazole glycerol-phosphate synthase subunit HisF: Btus_2168; imidazole glycerol-phosphate synthase subunit HisH: Btus_2170.
Step 6: D-erythro-1-(Imidazol-4-yl)glycerol 3-phosphate => 3-(Imidazol-4-yl)-2-oxopropyl phosphate. D-erythro-1-(Imidazol-4-yl)glycerol 3-phosphate <=> 3-(Imidazol-4-yl)-2-oxopropyl phosphate + H2O (R03457, EC 4.2.1.19). Catalysed by imidazoleglycerol-phosphate dehydratase: Btus_2171.
Step 7: 3-(Imidazol-4-yl)-2-oxopropyl phosphate => L-Histidinol phosphate. L-Histidinol phosphate + 2-Oxoglutarate <=> 3-(Imidazol-4-yl)-2-oxopropyl phosphate + L-Glutamate (R03243, EC 2.6.1.9). Catalysed by histidinol-phosphate aminotransferase: Btus_0593.
Step 8: L-Histidinol phosphate => L-Histidinol. Reaction R03013. No gene is listed for this step.
Step 9: L-Histidinol => L-Histidinal. L-Histidinol + NAD+ <=> L-Histidinal + NADH + H+ (R03012, EC 1.1.1.23). Catalysed by histidinol dehydrogenase: Btus_2172.
Step 10: L-Histidinal => L-Histidine. L-Histidinal + H2O + NAD+ <=> L-Histidine + NADH + H+ (R01163, EC 1.1.1.23). Catalysed by histidinol dehydrogenase: Btus_2172.

Shikimate pathway, phosphoenolpyruvate + erythrose-4P => chorismate (module M00022, partly present):
Step 1: Phosphoenolpyruvate + D-Erythrose 4-phosphate => 2-Dehydro-3-deoxy-D-arabino-heptonate 7-phosphate. Phosphoenolpyruvate + D-Erythrose 4-phosphate + H2O <=> 2-Dehydro-3-deoxy-D-arabino-heptonate 7-phosphate + Orthophosphate (R01826, EC 2.5.1.54). Catalysed by 3-deoxy-7-phosphoheptulonate synthase / chorismate mutase: Btus_0594.
Step 2: 2-Dehydro-3-deoxy-D-arabino-heptonate 7-phosphate => 3-Dehydroquinate. 2-Dehydro-3-deoxy-D-arabino-heptonate 7-phosphate <=> 3-Dehydroquinate + Orthophosphate (R03083, EC 4.2.3.4). Catalysed by 3-dehydroquinate synthase: Btus_1722.
Step 3: 3-Dehydroquinate => 3-Dehydroshikimate. 3-Dehydroquinate <=> 3-Dehydroshikimate + H2O (R03084, EC 4.2.1.10). Catalysed by 3-dehydroquinate dehydratase II: Btus_0714.
Step 4: 3-Dehydroshikimate => Shikimate. Reaction R02413. No gene is listed for this step.
Step 5: Shikimate => Shikimate 3-phosphate. ATP + Shikimate <=> ADP + Shikimate 3-phosphate (R02412, EC 2.7.1.71). Catalysed by shikimate kinase: Btus_0701.
Step 6: Shikimate 3-phosphate => 5-O-(1-Carboxyvinyl)-3-phosphoshikimate. Phosphoenolpyruvate + Shikimate 3-phosphate <=> Orthophosphate + 5-O-(1-Carboxyvinyl)-3-phosphoshikimate (R03460, EC 2.5.1.19). Catalysed by 3-phosphoshikimate 1-carboxyvinyltransferase: Btus_1715.
Step 7: 5-O-(1-Carboxyvinyl)-3-phosphoshikimate => Chorismate. 5-O-(1-Carboxyvinyl)-3-phosphoshikimate <=> Chorismate + Orthophosphate (R01714, EC 4.2.3.5). Catalysed by chorismate synthase: Btus_1723.

Phenylalanine biosynthesis, chorismate => phenylpyruvate => phenylalanine (module M00024, partly present):
Step 1: Chorismate <=> Prephenate (R01715, EC 5.4.99.5). Catalysed by chorismate mutase: Btus_0703; 3-deoxy-7-phosphoheptulonate synthase / chorismate mutase: Btus_0594.
Step 2: Prephenate => Phenylpyruvate. Prephenate <=> Phenylpyruvate + H2O + CO2 (R01373, EC 4.2.1.51). Catalysed by prephenate dehydratase: Btus_0943.
Step 3: Phenylpyruvate => L-Phenylalanine. L-Phenylalanine + 2-Oxoglutarate <=> Phenylpyruvate + L-Glutamate (R00694, EC 2.6.1.1, 2.6.1.9). Catalysed by aspartate aminotransferase: Btus_3284; histidinol-phosphate aminotransferase: Btus_0593.

Tyrosine biosynthesis, chorismate => HPP => tyrosine (module M00025, partly present):
Step 1: Chorismate => Prephenate. Reaction R01715 (Btus_0703, Btus_0594), as in step 1 of module M00024.
Step 2: Prephenate => 3-(4-Hydroxyphenyl)pyruvate. Prephenate + NAD+ <=> 3-(4-Hydroxyphenyl)pyruvate + CO2 + NADH + H+ (R01728, EC 1.3.1.12). Catalysed by prephenate dehydrogenase: Btus_1716.
Step 3: 3-(4-Hydroxyphenyl)pyruvate => L-Tyrosine. L-Tyrosine + 2-Oxoglutarate <=> 3-(4-Hydroxyphenyl)pyruvate + L-Glutamate (R00734, EC 2.6.1.1, 2.6.1.9). Catalysed by aspartate aminotransferase: Btus_3284; histidinol-phosphate aminotransferase: Btus_0593.

Isoleucine biosynthesis, pyruvate => 2-oxobutanoate (module M00535, partly present):
Step 1: Pyruvate => (R)-2-Methylmalate. Reaction R07399. No gene is listed for this step.
Step 2: (R)-2-Methylmalate => 2-Methylmaleate. (R)-2-Methylmalate <=> 2-Methylmaleate + H2O (R03896, EC 4.2.1.35). Catalysed by 3-isopropylmalate/(R)-2-methylmalate dehydratase large subunit: Btus_2379; 3-isopropylmalate/(R)-2-methylmalate dehydratase small subunit: Btus_2380.
Step 3: 2-Methylmaleate => D-erythro-3-Methylmalate. 2-Methylmaleate + H2O <=> D-erythro-3-Methylmalate (R03898, EC 4.2.1.35). Catalysed by 3-isopropylmalate/(R)-2-methylmalate dehydratase large subunit: Btus_2379; 3-isopropylmalate/(R)-2-methylmalate dehydratase small subunit: Btus_2380.
Step 4: D-erythro-3-Methylmalate => 2-Oxobutanoate. 2-Oxobutanoate + CO2 + NADH + H+ <=> D-erythro-3-Methylmalate + NAD+ (R00994, EC 1.1.1.85). Catalysed by 3-isopropylmalate dehydrogenase: Btus_0949.

Serine biosynthesis, glycerate-3P => serine (module M00020, partly present):
Step 1: 3-Phospho-D-glycerate <=> 3-Phosphonooxypyruvate. 3-Phospho-D-glycerate + NAD+ <=> 3-Phosphonooxypyruvate + NADH + H+ (R01513, EC 1.1.1.95). Catalysed by D-3-phosphoglycerate dehydrogenase / 2-oxoglutarate reductase: Btus_0927, Btus_1805.
Step 2: 3-Phosphonooxypyruvate <=> O-Phospho-L-serine. O-Phospho-L-serine + 2-Oxoglutarate <=> 3-Phosphonooxypyruvate + L-Glutamate (R04173, EC 2.6.1.52). Catalysed by phosphoserine aminotransferase: Btus_1006.
Step 3: O-Phospho-L-serine => L-Serine. Reaction R00582. No gene is listed for this step.

Formaldehyde assimilation, ribulose monophosphate pathway (module M00345, partly present):
Step 1: D-Ribulose 5-phosphate + Formaldehyde <=> D-arabino-Hex-3-ulose 6-phosphate. Reaction R05338. No gene is listed for this step.
Step 2: D-arabino-Hex-3-ulose 6-phosphate <=> D-Fructose 6-phosphate. Reaction R05339. No gene is listed for this step.
Step 3: D-Fructose 6-phosphate <=> D-Fructose 1,6-bisphosphate. ATP + D-Fructose 6-phosphate <=> ADP + D-Fructose 1,6-bisphosphate (R00756, EC 2.7.1.11). Catalysed by 6-phosphofructokinase 1: Btus_2431.
Step 4: D-Fructose 1,6-bisphosphate <=> D-Glyceraldehyde 3-phosphate. D-Fructose 1,6-bisphosphate <=> Glycerone phosphate + D-Glyceraldehyde 3-phosphate (R01068, EC 4.1.2.13). Catalysed by fructose-bisphosphate aldolase, class II: Btus_2867, Btus_3269.

Further reactions:
- L-Threonine => 2-Oxobutanoate. L-Threonine <=> 2-Oxobutanoate + Ammonia (R00996, EC 4.3.1.19). Catalysed by threonine dehydratase: Btus_0591, Btus_1480.
- L-Methionine => S-Adenosyl-L-methionine. Orthophosphate + Diphosphate + S-Adenosyl-L-methionine <=> ATP + L-Methionine + H2O (R00177, EC 2.5.1.6). Catalysed by S-adenosylmethionine synthetase: Btus_3005.
- L-Arginine => L-Ornithine + Urea. L-Arginine + H2O <=> L-Ornithine + Urea (R00551, EC 3.5.3.1). Catalysed by arginase: Btus_0192.
- L-Arogenate => L-Phenylalanine. L-Arogenate <=> L-Phenylalanine + H2O + CO2 (R00691, EC 4.2.1.51). Catalysed by prephenate dehydratase: Btus_0943.
- D-Ribose 5-phosphate => 5-Phospho-alpha-D-ribose 1-diphosphate. ATP + D-Ribose 5-phosphate <=> AMP + 5-Phospho-alpha-D-ribose 1-diphosphate (R01049, EC 2.7.6.1). Catalysed by ribose-phosphate pyrophosphokinase: Btus_0070.
- Pyruvate => Oxaloacetate. ATP + Pyruvate + HCO3- <=> ADP + Orthophosphate + Oxaloacetate (R00344, EC 6.4.1.1). Catalysed by pyruvate carboxylase: Btus_1887.
- 3-Methyl-2-oxobutanoic acid => alpha-Isopropylmalate. alpha-Isopropylmalate + CoA <=> Acetyl-CoA + 3-Methyl-2-oxobutanoic acid + H2O (R01213, EC 2.3.3.13). Catalysed by 2-isopropylmalate synthase: Btus_0948.
- alpha-Isopropylmalate => (2R,3S)-3-Isopropylmalate. (2R,3S)-3-Isopropylmalate <=> alpha-Isopropylmalate (R10170, EC 4.2.1.33). Catalysed by 3-isopropylmalate/(R)-2-methylmalate dehydratase large subunit: Btus_2379; 3-isopropylmalate/(R)-2-methylmalate dehydratase small subunit: Btus_2380.
- (2R,3S)-3-Isopropylmalate => 4-Methyl-2-oxopentanoate. (2R,3S)-3-Isopropylmalate + NAD+ <=> 4-Methyl-2-oxopentanoate + CO2 + NADH + H+ (R10052, EC 1.1.1.85). Catalysed by 3-isopropylmalate dehydrogenase: Btus_0949.
- L-Aspartate <=> Oxaloacetate. L-Aspartate + 2-Oxoglutarate <=> Oxaloacetate + L-Glutamate (R00355, EC 2.6.1.1). Catalysed by aspartate aminotransferase: Btus_3284.
- L-Aspartate => L-Asparagine. ATP + L-Aspartate + L-Glutamine + H2O <=> AMP + Diphosphate + L-Asparagine + L-Glutamate (R00578, EC 6.3.5.4). Catalysed by asparagine synthase (glutamine-hydrolysing): Btus_0290, Btus_0702.
- L-Glutamate => L-Glutamine. ATP + L-Glutamate + Ammonia <=> ADP + Orthophosphate + L-Glutamine (R00253, EC 6.3.1.2). Catalysed by glutamine synthetase: Btus_0476, Btus_1374, Btus_1642.
- L-Glutamine => L-Glutamate. 2 L-Glutamate + NADP+ <=> L-Glutamine + 2-Oxoglutarate + NADPH + H+ (R00114, EC 1.4.1.13). Catalysed by glutamate synthase (NADPH) large chain: Btus_1793.
- Glycine <=> L-Serine. 5,10-Methylenetetrahydrofolate + Glycine + H2O <=> Tetrahydrofolate + L-Serine (R00945, EC 2.1.2.1). Catalysed by glycine hydroxymethyltransferase: Btus_3244.
- L-Serine => Pyruvate. L-Serine <=> Pyruvate + Ammonia (R00220, EC 4.3.1.17, 4.3.1.19). Catalysed by L-serine dehydratase: Btus_3075, Btus_3076; threonine dehydratase: Btus_0591, Btus_1480.
- (S)-1-Pyrroline-5-carboxylate => L-Proline. L-Proline + NAD+ <=> (S)-1-Pyrroline-5-carboxylate + NADH + H+ (R01248, EC 1.5.1.2). Catalysed by pyrroline-5-carboxylate reductase: Btus_0619.
- O-Phospho-L-serine => L-Cysteine. O-Phospho-L-serine + Hydrogen sulfide <=> L-Cysteine + Orthophosphate (R07274, EC 2.5.1.47). Catalysed by cysteine synthase: Btus_1300.
- L-Histidinol => L-Histidine. L-Histidinol + 2 NAD+ + H2O <=> L-Histidine + 2 NADH + 2 H+ (R01158, EC 1.1.1.23). Catalysed by histidinol dehydrogenase: Btus_2172.
- L-Leucine <=> 4-Methyl-2-oxopentanoate. L-Leucine + 2-Oxoglutarate <=> 4-Methyl-2-oxopentanoate + L-Glutamate (R01090, EC 2.6.1.42). Catalysed by branched-chain amino acid aminotransferase: Btus_0253, Btus_0944.

Modules complete in this genome:
- Valine/isoleucine biosynthesis, pyruvate => valine / 2-oxobutanoate => isoleucine (M00019)
- Cysteine biosynthesis, serine => cysteine (M00021)
- Tryptophan biosynthesis, chorismate => tryptophan (M00023)
- Ornithine biosynthesis, glutamate => ornithine (M00028)
- Citrate cycle, first carbon oxidation, oxaloacetate => 2-oxoglutarate (M00010)
- Glycolysis, core module involving three-carbon compounds (M00002)
- PRPP biosynthesis, ribose-5P => PRPP (M00005)
- Pentose phosphate pathway, non-oxidative phase, fructose-6P => ribose-5P (M00007)
- Proline biosynthesis, glutamate => proline (M00015)
- Threonine biosynthesis, aspartate => homoserine => threonine (M00018)
- Isoleucine biosynthesis, threonine => 2-oxobutanoate => isoleucine (M00570)
- Leucine biosynthesis, 2-oxoisovalerate => 2-oxoisocaproate (M00432)
- Arginine biosynthesis, ornithine => arginine (M00844)
